iAM957_Single-cell_model (extrevaro/CYANICA): Peptidoglycan biosynthesis
Organism: an organism or community that the file does not name
8 reactions and 11 genes.

- ATP + UDP-N-acetylmuramate + L-Alanine → ADP + H+ + Phosphate + UDP-N-acetylmuramoyl-L-alanine in the cytosol. UDP-N-acetylmuramoyl-L-alanine synthetase, encoded by Av_2320.
- ATP + D-Glutamate + UDP-N-acetylmuramoyl-L-alanine → ADP + H+ + Phosphate + UDP-N-acetylmuramoyl-L-alanyl-D-glutamate in the cytosol. UDP-N-acetylmuramoyl-L-alanyl-D-glutamate synthetase, encoded by Av_0793.
- ATP + meso-2,6-Diaminoheptanedioate + UDP-N-acetylmuramoyl-L-alanyl-D-glutamate → ADP + H+ + Phosphate + UDP-N-acetylmuramoyl-L-alanyl-D-gamma-glutamyl-meso-2,6-diaminopimelate in the cytosol. UDP-N-acetylmuramoyl-L-alanyl-D-glutamyl-meso-2,6-diaminopimelate synthetase, encoded by Av_1147.
- ATP + D-Alanyl-D-alanine + UDP-N-acetylmuramoyl-L-alanyl-D-gamma-glutamyl-meso-2,6-diaminopimelate → ADP + H+ + Phosphate + UDP-N-acetylmuramoyl-L-alanyl-D-glutamyl-meso-2,6-diaminopimeloyl-D-alanyl-D-alanine in the cytosol. UDP-N-acetylmuramoyl-L-alanyl-D-glutamyl-meso-2,6-diaminopimeloyl-D-alanyl-D-alanine synthetase, encoded by Av_2637.
- UDP-N-acetylmuramoyl-L-alanyl-D-glutamyl-meso-2,6-diaminopimeloyl-D-alanyl-D-alanine + Undecaprenyl phosphate → UMP + Undecaprenyl-diphospho-N-acetylmuramoyl-L-alanyl-D-glutamyl-meso-2,6-diaminopimeloyl-D-alanyl-D-alanine in the cytosol. phospho-N-acetylmuramoyl-pentapeptide-transferase (meso-2,6-diaminopimelate), encoded by Av_1267.
- UDP-N-acetyl-D-glucosamine + Undecaprenyl-diphospho-N-acetylmuramoyl-L-alanyl-D-glutamyl-meso-2,6-diaminopimeloyl-D-alanyl-D-alanine → H+ + UDP + Undecaprenyl-diphospho-N-acetylmuramoyl-(N-acetylglucosamine)-L-ala-D-glu-meso-2,6-diaminopimeloyl-D-ala-D-ala in the cytosol. UDP-N-acetylglucosamine-N-acetylmuramyl-(pentapeptide)pyrophosphoryl-undecaprenol N-acetylglucosamine transferase, encoded by Av_2890.
- 2 Undecaprenyl-diphospho-N-acetylmuramoyl-(N-acetylglucosamine)-L-ala-D-glu-meso-2,6-diaminopimeloyl-D-ala-D-ala [cytosol] → 2 H+ [cytosol] + 2 Undecaprenyl diphosphate [cytosol] + two linked disacharide pentapeptide murein units (uncrosslinked, middle of chain) [periplasm]. murein polymerizing transglycosylase, encoded by Av_4620 and Av_2677.
- H2O + Undecaprenyl diphosphate → H+ + Phosphate + Undecaprenyl phosphate in the cytosol. undecaprenyl-diphosphatase, encoded by Av_0315 or Av_5027 or Av_0633.